Renz2020 - GEM of Human alveolar macrophage with SARS-CoV-2 (MSBIDynamics/HMPV-Host-VBOF): D-Alanine metabolism
Organism: an organism or community that the file does not name
3 reactions.
The model file names no subsystems; reactions are grouped by the subsystem or pathway that their identifiers have in BiGG, VMH, KEGG or MetaCyc, so a group may be only a fragment of its pathway.

- ala-D [cytoplasm] => ala-D [peroxisome]. D-Alanine transport to perixosome, no gene assigned.
- ala-D + H2O + O2 => Hydrogen peroxide + Ammonium + Pyruvate in the peroxisome. D-Alanine Oxidase (x) (EC 1.4.3.19, 1.4.3.3), no gene assigned.
- H+ [cytoplasm] + Pyruvate [cytoplasm] <=> H+ [peroxisome] + Pyruvate [peroxisome]. Pyruvate peroxisomal transport via proton symport, no gene assigned.